Thalassiosira pseudonana CCMP 1335, acclimated to 200 umol photons m-2 s-1 (jzavorskas/GCB_Diatom): Triacylglycerol biosynthesis (part 16 of 17)
Organism: Thalassiosira pseudonana
1503 reactions and 7 genes.

- 1,2-Diacyl-sn-glycerol(16:1(9Z)/20:5(5Z,8Z,11Z,14Z,17Z)) + Phosphatidylethanolamine(18:1(9Z)/18:4(6Z,9Z,12Z,15Z)) -> 1-18:1(9Z)-2-lysophosphatidylethanolamine + Triacylglycerol (16:1(9Z)/20:5(5Z,8Z,11Z,14Z,17Z)/18:4(6Z,9Z,12Z,15Z)) in the cytosol. Phospholipid: diacylglycerol acyltransferase (16:1(9Z)/20:5(5Z,8Z,11Z,14Z,17Z)/18:4(6Z,9Z,12Z,15Z)) (EC 2.3.1.158), encoded by G_Thaps3a_24413 [Thaps3a_24413]. KEGG: R05333
MNXR: MNXR85334
- 1,2-Diacyl-sn-glycerol(16:1(9Z)/20:5(5Z,8Z,11Z,14Z,17Z)) + Phosphatidylethanolamine(20:5(5Z,8Z,11Z,14Z,17Z)/18:4(6Z,9Z,12Z,15Z)) -> 1-20:5(5Z,8Z,11Z,14Z,17Z)-2-lysophosphatidylethanolamine + Triacylglycerol (16:1(9Z)/20:5(5Z,8Z,11Z,14Z,17Z)/18:4(6Z,9Z,12Z,15Z)) in the cytosol. Phospholipid: diacylglycerol acyltransferase (16:1(9Z)/20:5(5Z,8Z,11Z,14Z,17Z)/18:4(6Z,9Z,12Z,15Z)) (EC 2.3.1.158), encoded by G_Thaps3a_24413 [Thaps3a_24413]. KEGG: R05333
MNXR: MNXR85334
- 1,2-Diacyl-sn-glycerol(16:1(9Z)/20:5(5Z,8Z,11Z,14Z,17Z)) + Phosphatidylethanolamine(22:6(4Z,7Z,10Z,13Z,16Z,19Z)/18:4(6Z,9Z,12Z,15Z)) -> 1-22:6(4Z,7Z,10Z,13Z,16Z,19Z)-2-lysophosphatidylethanolamine + Triacylglycerol (16:1(9Z)/20:5(5Z,8Z,11Z,14Z,17Z)/18:4(6Z,9Z,12Z,15Z)) in the cytosol. Phospholipid: diacylglycerol acyltransferase (16:1(9Z)/20:5(5Z,8Z,11Z,14Z,17Z)/18:4(6Z,9Z,12Z,15Z)) (EC 2.3.1.158), encoded by G_Thaps3a_24413 [Thaps3a_24413]. KEGG: R05333
MNXR: MNXR85334
- 1,2-Diacyl-sn-glycerol(16:1(9Z)/20:5(5Z,8Z,11Z,14Z,17Z)) + Phosphatidylethanolamine(18:2(9Z,12Z)/18:4(6Z,9Z,12Z,15Z)) -> 1-18:2(9Z,12Z)-2-lysophosphatidylethanolamine + Triacylglycerol (16:1(9Z)/20:5(5Z,8Z,11Z,14Z,17Z)/18:4(6Z,9Z,12Z,15Z)) in the cytosol. Phospholipid: diacylglycerol acyltransferase (16:1(9Z)/20:5(5Z,8Z,11Z,14Z,17Z)/18:4(6Z,9Z,12Z,15Z)) (EC 2.3.1.158), encoded by G_Thaps3a_24413 [Thaps3a_24413]. KEGG: R05333
MNXR: MNXR85334
- (6Z,9Z,12Z)-hexadecatrienoyl-CoA (C16:3) + 1,2-Diacyl-sn-glycerol(16:0/14:0) -> CoA + Triacylglycerol (16:0/14:0/16:3(6Z,9Z,12Z)) in the cytosol. Acyl-CoA: diacylglycerol acyltransferase (16:0/14:0/16:3(6Z,9Z,12Z)) (EC 2.3.1.20), encoded by G_Thaps3a_928 [Thaps3a_928] or G_Thaps3a_2255 [Thaps3a_2255] or G_Thaps3a_20846 [Thaps3a_20846] or G_Thaps3a_25595 [Thaps3a_25595]. NOTES: Thaps3a_2255 identified is DGAT1. Thaps3a_25595 is DGAT2; it is localized in the chloroplast during exponential phase and in the ER udirng statonary phase.
KEGG: R02251
REFERENCES: 10.1016/j.jbiotec.2012.05.009;10.1016/j.algal.2015.09.004
MNXR: MNXR5828
- (9Z,12Z)-hexadecadienyl-CoA + 1,2-Diacyl-sn-glycerol(14:0/16:1(9Z)) -> CoA + Triacylglycerol (14:0/16:1(9Z)/16:2(9Z,12Z)) in the cytosol. Acyl-CoA: diacylglycerol acyltransferase (14:0/16:1(9Z)/16:2(9Z,12Z)) (EC 2.3.1.20), encoded by G_Thaps3a_928 [Thaps3a_928] or G_Thaps3a_2255 [Thaps3a_2255] or G_Thaps3a_20846 [Thaps3a_20846] or G_Thaps3a_25595 [Thaps3a_25595]. NOTES: Thaps3a_2255 identified is DGAT1. Thaps3a_25595 is DGAT2; it is localized in the chloroplast during exponential phase and in the ER udirng statonary phase.
KEGG: R02251
REFERENCES: 10.1016/j.jbiotec.2012.05.009;10.1016/j.algal.2015.09.004
MNXR: MNXR5828
- Tetradecanoyl-CoA (C14:0) + 1,2-Diacyl-sn-glycerol(16:1(9Z)/16:3(6Z,9Z,12Z)) -> CoA + Triacylglycerol (16:1(9Z)/16:3(6Z,9Z,12Z)/14:0) in the cytosol. Acyl-CoA: diacylglycerol acyltransferase (16:1(9Z)/16:3(6Z,9Z,12Z)/14:0) (EC 2.3.1.20), encoded by G_Thaps3a_928 [Thaps3a_928] or G_Thaps3a_2255 [Thaps3a_2255] or G_Thaps3a_20846 [Thaps3a_20846] or G_Thaps3a_25595 [Thaps3a_25595]. NOTES: Thaps3a_2255 identified is DGAT1. Thaps3a_25595 is DGAT2; it is localized in the chloroplast during exponential phase and in the ER udirng statonary phase.
KEGG: R02251
REFERENCES: 10.1016/j.jbiotec.2012.05.009;10.1016/j.algal.2015.09.004
MNXR: MNXR5828
- 1,2-Diacyl-sn-glycerol(14:0/14:0) + (6Z,9Z,12Z,15Z)-octadecatetraenoyl-CoA -> CoA + Triacylglycerol (14:0/14:0/18:4(6Z,9Z,12Z,15Z)) in the cytosol. Acyl-CoA: diacylglycerol acyltransferase (14:0/14:0/18:4(6Z,9Z,12Z,15Z)) (EC 2.3.1.20), encoded by G_Thaps3a_928 [Thaps3a_928] or G_Thaps3a_2255 [Thaps3a_2255] or G_Thaps3a_20846 [Thaps3a_20846] or G_Thaps3a_25595 [Thaps3a_25595]. NOTES: Thaps3a_2255 identified is DGAT1. Thaps3a_25595 is DGAT2; it is localized in the chloroplast during exponential phase and in the ER udirng statonary phase.
KEGG: R02251
REFERENCES: 10.1016/j.jbiotec.2012.05.009;10.1016/j.algal.2015.09.004
MNXR: MNXR5828
- (9Z)-hexadecenoyl-CoA + 1,2-Diacyl-sn-glycerol(16:1(9Z)/16:3(6Z,9Z,12Z)) -> CoA + Triacylglycerol (16:1(9Z)/16:3(6Z,9Z,12Z)/16:1(9Z)) in the cytosol. Acyl-CoA: diacylglycerol acyltransferase (16:1(9Z)/16:3(6Z,9Z,12Z)/16:1(9Z)) (EC 2.3.1.20), encoded by G_Thaps3a_928 [Thaps3a_928] or G_Thaps3a_2255 [Thaps3a_2255] or G_Thaps3a_20846 [Thaps3a_20846] or G_Thaps3a_25595 [Thaps3a_25595]. NOTES: Thaps3a_2255 identified is DGAT1. Thaps3a_25595 is DGAT2; it is localized in the chloroplast during exponential phase and in the ER udirng statonary phase.
KEGG: R02251
REFERENCES: 10.1016/j.jbiotec.2012.05.009;10.1016/j.algal.2015.09.004
MNXR: MNXR5828
- 1,2-Diacyl-sn-glycerol(14:0/16:1(9Z)) + (6Z,9Z,12Z,15Z)-octadecatetraenoyl-CoA -> CoA + Triacylglycerol (14:0/16:1(9Z)/18:4(6Z,9Z,12Z,15)) in the cytosol. Acyl-CoA: diacylglycerol acyltransferase (14:0/16:1(9Z)/18:4(6Z,9Z,12Z,15Z)) (EC 2.3.1.20), encoded by G_Thaps3a_928 [Thaps3a_928] or G_Thaps3a_2255 [Thaps3a_2255] or G_Thaps3a_20846 [Thaps3a_20846] or G_Thaps3a_25595 [Thaps3a_25595]. NOTES: Thaps3a_2255 identified is DGAT1. Thaps3a_25595 is DGAT2; it is localized in the chloroplast during exponential phase and in the ER udirng statonary phase.
KEGG: R02251
REFERENCES: 10.1016/j.jbiotec.2012.05.009;10.1016/j.algal.2015.09.004
MNXR: MNXR5828
- (5Z,8Z,11Z,14Z,17Z)-eicosapentaenoyl-CoA + 1,2-Diacyl-sn-glycerol(16:0/18:1(9Z)) -> CoA + Triacylglycerol (16:0/18:1(9Z)/20:5(5Z,8Z,11Z,14Z,17Z)) in the cytosol. Acyl-CoA: diacylglycerol acyltransferase (16:0/18:1(9Z)/20:5(5Z,8Z,11Z,14Z,17Z)) (EC 2.3.1.20), encoded by G_Thaps3a_928 [Thaps3a_928] or G_Thaps3a_2255 [Thaps3a_2255] or G_Thaps3a_20846 [Thaps3a_20846] or G_Thaps3a_25595 [Thaps3a_25595]. NOTES: Thaps3a_2255 identified is DGAT1. Thaps3a_25595 is DGAT2; it is localized in the chloroplast during exponential phase and in the ER udirng statonary phase.
KEGG: R02251
REFERENCES: 10.1016/j.jbiotec.2012.05.009;10.1016/j.algal.2015.09.004
MNXR: MNXR5828
- (4Z,7Z,10Z,13Z,16Z,19Z)-docosahexaenoyl-CoA + 1,2-Diacyl-sn-glycerol(16:0/16:1(9Z)) -> CoA + Triacylglycerol (16:0/16:1(9Z)/22:6(4Z,7Z,10Z,13Z,16Z,19Z)) in the cytosol. Acyl-CoA: diacylglycerol acyltransferase (16:0/16:1(9Z)/22:6(4Z,7Z,10Z,13Z,16Z,19Z)) (EC 2.3.1.20), encoded by G_Thaps3a_928 [Thaps3a_928] or G_Thaps3a_2255 [Thaps3a_2255] or G_Thaps3a_20846 [Thaps3a_20846] or G_Thaps3a_25595 [Thaps3a_25595]. NOTES: Thaps3a_2255 identified is DGAT1. Thaps3a_25595 is DGAT2; it is localized in the chloroplast during exponential phase and in the ER udirng statonary phase.
KEGG: R02251
REFERENCES: 10.1016/j.jbiotec.2012.05.009;10.1016/j.algal.2015.09.004
MNXR: MNXR5828
- 1,2-Diacyl-sn-glycerol(16:0/14:0) + Phosphatidylcholine(14:0/16:3(6Z,9Z,12Z)) -> 1-14:0-2-lysophosphatidylcholine + Triacylglycerol (16:0/14:0/16:3(6Z,9Z,12Z)) in the cytosol. Phospholipid: diacylglycerol acyltransferase (16:0/14:0/16:3(6Z,9Z,12Z)) (EC 2.3.1.158), encoded by G_Thaps3a_24413 [Thaps3a_24413]. KEGG: R05333
MNXR: MNXR85334
- 1,2-Diacyl-sn-glycerol(16:0/14:0) + Phosphatidylcholine(16:0/16:3(6Z,9Z,12Z)) -> 1-16:0-2-lysophosphatidylcholine + Triacylglycerol (16:0/14:0/16:3(6Z,9Z,12Z)) in the cytosol. Phospholipid: diacylglycerol acyltransferase (16:0/14:0/16:3(6Z,9Z,12Z)) (EC 2.3.1.158), encoded by G_Thaps3a_24413 [Thaps3a_24413]. KEGG: R05333
MNXR: MNXR85334
- 1,2-Diacyl-sn-glycerol(16:0/14:0) + Phosphatidylcholine(16:1(9Z)/16:3(6Z,9Z,12Z)) -> 1-16:1(9Z)-2-lysophosphatidylcholine + Triacylglycerol (16:0/14:0/16:3(6Z,9Z,12Z)) in the cytosol. Phospholipid: diacylglycerol acyltransferase (16:0/14:0/16:3(6Z,9Z,12Z)) (EC 2.3.1.158), encoded by G_Thaps3a_24413 [Thaps3a_24413]. KEGG: R05333
MNXR: MNXR85334
- 1,2-Diacyl-sn-glycerol(16:0/14:0) + Phosphatidylcholine(18:0/16:3(6Z,9Z,12Z)) -> 1-18:0-2-lysophosphatidylcholine + Triacylglycerol (16:0/14:0/16:3(6Z,9Z,12Z)) in the cytosol. Phospholipid: diacylglycerol acyltransferase (16:0/14:0/16:3(6Z,9Z,12Z)) (EC 2.3.1.158), encoded by G_Thaps3a_24413 [Thaps3a_24413]. KEGG: R05333
MNXR: MNXR85334
- 1,2-Diacyl-sn-glycerol(16:0/14:0) + Phosphatidylcholine(18:1(9Z)/16:3(6Z,9Z,12Z)) -> 1-18:1(9Z)-2-lysophosphatidylcholine + Triacylglycerol (16:0/14:0/16:3(6Z,9Z,12Z)) in the cytosol. Phospholipid: diacylglycerol acyltransferase (16:0/14:0/16:3(6Z,9Z,12Z)) (EC 2.3.1.158), encoded by G_Thaps3a_24413 [Thaps3a_24413]. KEGG: R05333
MNXR: MNXR85334
- 1,2-Diacyl-sn-glycerol(16:0/14:0) + Phosphatidylcholine(20:5(5Z,8Z,11Z,14Z,17Z)/16:3(6Z,9Z,12Z)) -> 1-20:5(5Z,8Z,11Z,14Z,17Z)-2-lysophosphatidylcholine + Triacylglycerol (16:0/14:0/16:3(6Z,9Z,12Z)) in the cytosol. Phospholipid: diacylglycerol acyltransferase (16:0/14:0/16:3(6Z,9Z,12Z)) (EC 2.3.1.158), encoded by G_Thaps3a_24413 [Thaps3a_24413]. KEGG: R05333
MNXR: MNXR85334
- 1,2-Diacyl-sn-glycerol(16:0/14:0) + Phosphatidylcholine(22:6(4Z,7Z,10Z,13Z,16Z,19Z)/16:3(6Z,9Z,12Z)) -> 1-22:6(4Z,7Z,10Z,13Z,16Z,19Z)-2-lysophosphatidylcholine + Triacylglycerol (16:0/14:0/16:3(6Z,9Z,12Z)) in the cytosol. Phospholipid: diacylglycerol acyltransferase (16:0/14:0/16:3(6Z,9Z,12Z)) (EC 2.3.1.158), encoded by G_Thaps3a_24413 [Thaps3a_24413]. KEGG: R05333
MNXR: MNXR85334
- 1,2-Diacyl-sn-glycerol(16:0/14:0) + Phosphatidylcholine(18:2(9Z,12Z)/16:3(6Z,9Z,12Z)) -> 1-18:2(9Z,12Z)-2-lysophosphatidylcholine + Triacylglycerol (16:0/14:0/16:3(6Z,9Z,12Z)) in the cytosol. Phospholipid: diacylglycerol acyltransferase (16:0/14:0/16:3(6Z,9Z,12Z)) (EC 2.3.1.158), encoded by G_Thaps3a_24413 [Thaps3a_24413]. KEGG: R05333
MNXR: MNXR85334
- 1,2-Diacyl-sn-glycerol(16:0/14:0) + Phosphatidylethanolamine(14:0/16:3(6Z,9Z,12Z)) -> 1-14:0-2-lysophosphatidylethanolamine + Triacylglycerol (16:0/14:0/16:3(6Z,9Z,12Z)) in the cytosol. Phospholipid: diacylglycerol acyltransferase (16:0/14:0/16:3(6Z,9Z,12Z)) (EC 2.3.1.158), encoded by G_Thaps3a_24413 [Thaps3a_24413]. KEGG: R05333
MNXR: MNXR85334
- 1,2-Diacyl-sn-glycerol(16:0/14:0) + Phosphatidylethanolamine(16:0/16:3(6Z,9Z,12Z)) -> 1-16:0-2-lysophosphatidylethanolamine + Triacylglycerol (16:0/14:0/16:3(6Z,9Z,12Z)) in the cytosol. Phospholipid: diacylglycerol acyltransferase (16:0/14:0/16:3(6Z,9Z,12Z)) (EC 2.3.1.158), encoded by G_Thaps3a_24413 [Thaps3a_24413]. KEGG: R05333
MNXR: MNXR85334
- 1,2-Diacyl-sn-glycerol(16:0/14:0) + Phosphatidylethanolamine(16:1(9Z)/16:3(6Z,9Z,12Z)) -> 1-16:1(9Z)-2-lysophosphatidylethanolamine + Triacylglycerol (16:0/14:0/16:3(6Z,9Z,12Z)) in the cytosol. Phospholipid: diacylglycerol acyltransferase (16:0/14:0/16:3(6Z,9Z,12Z)) (EC 2.3.1.158), encoded by G_Thaps3a_24413 [Thaps3a_24413]. KEGG: R05333
MNXR: MNXR85334
- 1,2-Diacyl-sn-glycerol(16:0/14:0) + Phosphatidylethanolamine(18:0/16:3(6Z,9Z,12Z)) -> 1-18:0-2-lysophosphatidylethanolamine + Triacylglycerol (16:0/14:0/16:3(6Z,9Z,12Z)) in the cytosol. Phospholipid: diacylglycerol acyltransferase (16:0/14:0/16:3(6Z,9Z,12Z)) (EC 2.3.1.158), encoded by G_Thaps3a_24413 [Thaps3a_24413]. KEGG: R05333
MNXR: MNXR85334
- 1,2-Diacyl-sn-glycerol(16:0/14:0) + Phosphatidylethanolamine(18:1(9Z)/16:3(6Z,9Z,12Z)) -> 1-18:1(9Z)-2-lysophosphatidylethanolamine + Triacylglycerol (16:0/14:0/16:3(6Z,9Z,12Z)) in the cytosol. Phospholipid: diacylglycerol acyltransferase (16:0/14:0/16:3(6Z,9Z,12Z)) (EC 2.3.1.158), encoded by G_Thaps3a_24413 [Thaps3a_24413]. KEGG: R05333
MNXR: MNXR85334
- 1,2-Diacyl-sn-glycerol(16:0/14:0) + Phosphatidylethanolamine(20:5(5Z,8Z,11Z,14Z,17Z)/16:3(6Z,9Z,12Z)) -> 1-20:5(5Z,8Z,11Z,14Z,17Z)-2-lysophosphatidylethanolamine + Triacylglycerol (16:0/14:0/16:3(6Z,9Z,12Z)) in the cytosol. Phospholipid: diacylglycerol acyltransferase (16:0/14:0/16:3(6Z,9Z,12Z)) (EC 2.3.1.158), encoded by G_Thaps3a_24413 [Thaps3a_24413]. KEGG: R05333
MNXR: MNXR85334
- 1,2-Diacyl-sn-glycerol(16:0/14:0) + Phosphatidylethanolamine(22:6(4Z,7Z,10Z,13Z,16Z,19Z)/16:3(6Z,9Z,12Z)) -> 1-22:6(4Z,7Z,10Z,13Z,16Z,19Z)-2-lysophosphatidylethanolamine + Triacylglycerol (16:0/14:0/16:3(6Z,9Z,12Z)) in the cytosol. Phospholipid: diacylglycerol acyltransferase (16:0/14:0/16:3(6Z,9Z,12Z)) (EC 2.3.1.158), encoded by G_Thaps3a_24413 [Thaps3a_24413]. KEGG: R05333
MNXR: MNXR85334
- 1,2-Diacyl-sn-glycerol(16:0/14:0) + Phosphatidylethanolamine(18:2(9Z,12Z)/16:3(6Z,9Z,12Z)) -> 1-18:2(9Z,12Z)-2-lysophosphatidylethanolamine + Triacylglycerol (16:0/14:0/16:3(6Z,9Z,12Z)) in the cytosol. Phospholipid: diacylglycerol acyltransferase (16:0/14:0/16:3(6Z,9Z,12Z)) (EC 2.3.1.158), encoded by G_Thaps3a_24413 [Thaps3a_24413]. KEGG: R05333
MNXR: MNXR85334
- 1,2-Diacyl-sn-glycerol(14:0/16:1(9Z)) + Phosphatidylcholine(14:0/16:2(9Z,12Z)) -> 1-14:0-2-lysophosphatidylcholine + Triacylglycerol (14:0/16:1(9Z)/16:2(9Z,12Z)) in the cytosol. Phospholipid: diacylglycerol acyltransferase (14:0/16:1(9Z)/16:2(9Z,12Z)) (EC 2.3.1.158), encoded by G_Thaps3a_24413 [Thaps3a_24413]. KEGG: R05333
MNXR: MNXR85334
- 1,2-Diacyl-sn-glycerol(14:0/16:1(9Z)) + Phosphatidylcholine(16:0/16:2(9Z,12Z)) -> 1-16:0-2-lysophosphatidylcholine + Triacylglycerol (14:0/16:1(9Z)/16:2(9Z,12Z)) in the cytosol. Phospholipid: diacylglycerol acyltransferase (14:0/16:1(9Z)/16:2(9Z,12Z)) (EC 2.3.1.158), encoded by G_Thaps3a_24413 [Thaps3a_24413]. KEGG: R05333
MNXR: MNXR85334
- 1,2-Diacyl-sn-glycerol(14:0/16:1(9Z)) + Phosphatidylcholine(16:1(9Z)/16:2(9Z,12Z)) -> 1-16:1(9Z)-2-lysophosphatidylcholine + Triacylglycerol (14:0/16:1(9Z)/16:2(9Z,12Z)) in the cytosol. Phospholipid: diacylglycerol acyltransferase (14:0/16:1(9Z)/16:2(9Z,12Z)) (EC 2.3.1.158), encoded by G_Thaps3a_24413 [Thaps3a_24413]. KEGG: R05333
MNXR: MNXR85334
- 1,2-Diacyl-sn-glycerol(14:0/16:1(9Z)) + Phosphatidylcholine(18:0/16:2(9Z,12Z)) -> 1-18:0-2-lysophosphatidylcholine + Triacylglycerol (14:0/16:1(9Z)/16:2(9Z,12Z)) in the cytosol. Phospholipid: diacylglycerol acyltransferase (14:0/16:1(9Z)/16:2(9Z,12Z)) (EC 2.3.1.158), encoded by G_Thaps3a_24413 [Thaps3a_24413]. KEGG: R05333
MNXR: MNXR85334
- 1,2-Diacyl-sn-glycerol(14:0/16:1(9Z)) + Phosphatidylcholine(18:1(9Z)/16:2(9Z,12Z)) -> 1-18:1(9Z)-2-lysophosphatidylcholine + Triacylglycerol (14:0/16:1(9Z)/16:2(9Z,12Z)) in the cytosol. Phospholipid: diacylglycerol acyltransferase (14:0/16:1(9Z)/16:2(9Z,12Z)) (EC 2.3.1.158), encoded by G_Thaps3a_24413 [Thaps3a_24413]. KEGG: R05333
MNXR: MNXR85334
- 1,2-Diacyl-sn-glycerol(14:0/16:1(9Z)) + Phosphatidylcholine (20:5(5Z,8Z,11Z,14Z,17Z)/16:2(9Z,12Z)) -> 1-20:5(5Z,8Z,11Z,14Z,17Z)-2-lysophosphatidylcholine + Triacylglycerol (14:0/16:1(9Z)/16:2(9Z,12Z)) in the cytosol. Phospholipid: diacylglycerol acyltransferase (14:0/16:1(9Z)/16:2(9Z,12Z)) (EC 2.3.1.158), encoded by G_Thaps3a_24413 [Thaps3a_24413]. KEGG: R05333
MNXR: MNXR85334
- 1,2-Diacyl-sn-glycerol(14:0/16:1(9Z)) + Phosphatidylcholine(22:6(4Z,7Z,10Z,13Z,16Z,19Z)/16:2(9Z,12Z)) -> 1-22:6(4Z,7Z,10Z,13Z,16Z,19Z)-2-lysophosphatidylcholine + Triacylglycerol (14:0/16:1(9Z)/16:2(9Z,12Z)) in the cytosol. Phospholipid: diacylglycerol acyltransferase (14:0/16:1(9Z)/16:2(9Z,12Z)) (EC 2.3.1.158), encoded by G_Thaps3a_24413 [Thaps3a_24413]. KEGG: R05333
MNXR: MNXR85334
- 1,2-Diacyl-sn-glycerol(14:0/16:1(9Z)) + Phosphatidylcholine(18:2(9Z,12Z)/16:2(9Z,12Z)) -> 1-18:2(9Z,12Z)-2-lysophosphatidylcholine + Triacylglycerol (14:0/16:1(9Z)/16:2(9Z,12Z)) in the cytosol. Phospholipid: diacylglycerol acyltransferase (14:0/16:1(9Z)/16:2(9Z,12Z)) (EC 2.3.1.158), encoded by G_Thaps3a_24413 [Thaps3a_24413]. KEGG: R05333
MNXR: MNXR85334
- 1,2-Diacyl-sn-glycerol(14:0/16:1(9Z)) + Phosphatidylethanolamine(14:0/16:2(9Z,12Z)) -> 1-14:0-2-lysophosphatidylethanolamine + Triacylglycerol (14:0/16:1(9Z)/16:2(9Z,12Z)) in the cytosol. Phospholipid: diacylglycerol acyltransferase (14:0/16:1(9Z)/16:2(9Z,12Z)) (EC 2.3.1.158), encoded by G_Thaps3a_24413 [Thaps3a_24413]. KEGG: R05333
MNXR: MNXR85334
- 1,2-Diacyl-sn-glycerol(14:0/16:1(9Z)) + Phosphatidylethanolamine(16:0/16:2(9Z,12Z)) -> 1-16:0-2-lysophosphatidylethanolamine + Triacylglycerol (14:0/16:1(9Z)/16:2(9Z,12Z)) in the cytosol. Phospholipid: diacylglycerol acyltransferase (14:0/16:1(9Z)/16:2(9Z,12Z)) (EC 2.3.1.158), encoded by G_Thaps3a_24413 [Thaps3a_24413]. KEGG: R05333
MNXR: MNXR85334
- 1,2-Diacyl-sn-glycerol(14:0/16:1(9Z)) + Phosphatidylethanolamine(16:1(9Z)/16:2(9Z,12Z)) -> 1-16:1(9Z)-2-lysophosphatidylethanolamine + Triacylglycerol (14:0/16:1(9Z)/16:2(9Z,12Z)) in the cytosol. Phospholipid: diacylglycerol acyltransferase (14:0/16:1(9Z)/16:2(9Z,12Z)) (EC 2.3.1.158), encoded by G_Thaps3a_24413 [Thaps3a_24413]. KEGG: R05333
MNXR: MNXR85334
- 1,2-Diacyl-sn-glycerol(14:0/16:1(9Z)) + Phosphatidylethanolamine(18:0/16:2(9Z,12Z)) -> 1-18:0-2-lysophosphatidylethanolamine + Triacylglycerol (14:0/16:1(9Z)/16:2(9Z,12Z)) in the cytosol. Phospholipid: diacylglycerol acyltransferase (14:0/16:1(9Z)/16:2(9Z,12Z)) (EC 2.3.1.158), encoded by G_Thaps3a_24413 [Thaps3a_24413]. KEGG: R05333
MNXR: MNXR85334
- 1,2-Diacyl-sn-glycerol(14:0/16:1(9Z)) + Phosphatidylethanolamine(18:1(9Z)/16:2(9Z,12Z)) -> 1-18:1(9Z)-2-lysophosphatidylethanolamine + Triacylglycerol (14:0/16:1(9Z)/16:2(9Z,12Z)) in the cytosol. Phospholipid: diacylglycerol acyltransferase (14:0/16:1(9Z)/16:2(9Z,12Z)) (EC 2.3.1.158), encoded by G_Thaps3a_24413 [Thaps3a_24413]. KEGG: R05333
MNXR: MNXR85334
- 1,2-Diacyl-sn-glycerol(14:0/16:1(9Z)) + Phosphatidylethanolamine(20:5(5Z,8Z,11Z,14Z,17Z)/16:2(9Z,12Z)) -> 1-20:5(5Z,8Z,11Z,14Z,17Z)-2-lysophosphatidylethanolamine + Triacylglycerol (14:0/16:1(9Z)/16:2(9Z,12Z)) in the cytosol. Phospholipid: diacylglycerol acyltransferase (14:0/16:1(9Z)/16:2(9Z,12Z)) (EC 2.3.1.158), encoded by G_Thaps3a_24413 [Thaps3a_24413]. KEGG: R05333
MNXR: MNXR85334
- 1,2-Diacyl-sn-glycerol(14:0/16:1(9Z)) + Phosphatidylethanolamine(22:6(4Z,7Z,10Z,13Z,16Z,19Z)/16:2(9Z,12Z)) -> 1-22:6(4Z,7Z,10Z,13Z,16Z,19Z)-2-lysophosphatidylethanolamine + Triacylglycerol (14:0/16:1(9Z)/16:2(9Z,12Z)) in the cytosol. Phospholipid: diacylglycerol acyltransferase (14:0/16:1(9Z)/16:2(9Z,12Z)) (EC 2.3.1.158), encoded by G_Thaps3a_24413 [Thaps3a_24413]. KEGG: R05333
MNXR: MNXR85334
- 1,2-Diacyl-sn-glycerol(14:0/16:1(9Z)) + Phosphatidylethanolamine(18:2(9Z,12Z)/16:2(9Z,12Z)) -> 1-18:2(9Z,12Z)-2-lysophosphatidylethanolamine + Triacylglycerol (14:0/16:1(9Z)/16:2(9Z,12Z)) in the cytosol. Phospholipid: diacylglycerol acyltransferase (14:0/16:1(9Z)/16:2(9Z,12Z)) (EC 2.3.1.158), encoded by G_Thaps3a_24413 [Thaps3a_24413]. KEGG: R05333
MNXR: MNXR85334
- 1,2-Diacyl-sn-glycerol(14:0/14:0) + Phosphatidylcholine(14:0/18:4(6Z,9Z,12Z,15Z)) -> 1-14:0-2-lysophosphatidylcholine + Triacylglycerol (14:0/14:0/18:4(6Z,9Z,12Z,15Z)) in the cytosol. Phospholipid: diacylglycerol acyltransferase (14:0/14:0/18:4(6Z,9Z,12Z,15Z)) (EC 2.3.1.158), encoded by G_Thaps3a_24413 [Thaps3a_24413]. KEGG: R05333
MNXR: MNXR85334
- 1,2-Diacyl-sn-glycerol(14:0/14:0) + Phosphatidylcholine(16:0/18:4(6Z,9Z,12Z,15Z)) -> 1-16:0-2-lysophosphatidylcholine + Triacylglycerol (14:0/14:0/18:4(6Z,9Z,12Z,15Z)) in the cytosol. Phospholipid: diacylglycerol acyltransferase (14:0/14:0/18:4(6Z,9Z,12Z,15Z)) (EC 2.3.1.158), encoded by G_Thaps3a_24413 [Thaps3a_24413]. KEGG: R05333
MNXR: MNXR85334
- 1,2-Diacyl-sn-glycerol(14:0/14:0) + Phosphatidylcholine(16:1(9Z)/18:4(6Z,9Z,12Z,15Z)) -> 1-16:1(9Z)-2-lysophosphatidylcholine + Triacylglycerol (14:0/14:0/18:4(6Z,9Z,12Z,15Z)) in the cytosol. Phospholipid: diacylglycerol acyltransferase (14:0/14:0/18:4(6Z,9Z,12Z,15Z)) (EC 2.3.1.158), encoded by G_Thaps3a_24413 [Thaps3a_24413]. KEGG: R05333
MNXR: MNXR85334
- 1,2-Diacyl-sn-glycerol(14:0/14:0) + Phosphatidylcholine(18:0/18:4(6Z,9Z,12Z,15Z)) -> 1-18:0-2-lysophosphatidylcholine + Triacylglycerol (14:0/14:0/18:4(6Z,9Z,12Z,15Z)) in the cytosol. Phospholipid: diacylglycerol acyltransferase (14:0/14:0/18:4(6Z,9Z,12Z,15Z)) (EC 2.3.1.158), encoded by G_Thaps3a_24413 [Thaps3a_24413]. KEGG: R05333
MNXR: MNXR85334
- 1,2-Diacyl-sn-glycerol(14:0/14:0) + Phosphatidylcholine(18:1(9Z)/18:4(6Z,9Z,12Z,15Z)) -> 1-18:1(9Z)-2-lysophosphatidylcholine + Triacylglycerol (14:0/14:0/18:4(6Z,9Z,12Z,15Z)) in the cytosol. Phospholipid: diacylglycerol acyltransferase (14:0/14:0/18:4(6Z,9Z,12Z,15Z)) (EC 2.3.1.158), encoded by G_Thaps3a_24413 [Thaps3a_24413]. KEGG: R05333
MNXR: MNXR85334
- 1,2-Diacyl-sn-glycerol(14:0/14:0) + Phosphatidylcholine(20:5(5Z,8Z,11Z,14Z,17Z)/18:4(6Z,9Z,12Z,15Z)) -> 1-20:5(5Z,8Z,11Z,14Z,17Z)-2-lysophosphatidylcholine + Triacylglycerol (14:0/14:0/18:4(6Z,9Z,12Z,15Z)) in the cytosol. Phospholipid: diacylglycerol acyltransferase (14:0/14:0/18:4(6Z,9Z,12Z,15Z)) (EC 2.3.1.158), encoded by G_Thaps3a_24413 [Thaps3a_24413]. KEGG: R05333
MNXR: MNXR85334
- 1,2-Diacyl-sn-glycerol(14:0/14:0) + Phosphatidylcholine(22:6(4Z,7Z,10Z,13Z,16Z,19Z)/18:4(6Z,9Z,12Z,15Z)) -> 1-22:6(4Z,7Z,10Z,13Z,16Z,19Z)-2-lysophosphatidylcholine + Triacylglycerol (14:0/14:0/18:4(6Z,9Z,12Z,15Z)) in the cytosol. Phospholipid: diacylglycerol acyltransferase (14:0/14:0/18:4(6Z,9Z,12Z,15Z)) (EC 2.3.1.158), encoded by G_Thaps3a_24413 [Thaps3a_24413]. KEGG: R05333
MNXR: MNXR85334
- 1,2-Diacyl-sn-glycerol(14:0/14:0) + Phosphatidylcholine(18:2(9Z,12Z)/18:4(6Z,9Z,12Z,15Z)) -> 1-18:2(9Z,12Z)-2-lysophosphatidylcholine + Triacylglycerol (14:0/14:0/18:4(6Z,9Z,12Z,15Z)) in the cytosol. Phospholipid: diacylglycerol acyltransferase (14:0/14:0/18:4(6Z,9Z,12Z,15Z)) (EC 2.3.1.158), encoded by G_Thaps3a_24413 [Thaps3a_24413]. KEGG: R05333
MNXR: MNXR85334
- 1,2-Diacyl-sn-glycerol(14:0/14:0) + Phosphatidylethanolamine(14:0/18:4(6Z,9Z,12Z,15Z)) -> 1-14:0-2-lysophosphatidylethanolamine + Triacylglycerol (14:0/14:0/18:4(6Z,9Z,12Z,15Z)) in the cytosol. Phospholipid: diacylglycerol acyltransferase (14:0/14:0/18:4(6Z,9Z,12Z,15Z)) (EC 2.3.1.158), encoded by G_Thaps3a_24413 [Thaps3a_24413]. KEGG: R05333
MNXR: MNXR85334
- 1,2-Diacyl-sn-glycerol(14:0/14:0) + Phosphatidylethanolamine(16:0/18:4(6Z,9Z,12Z,15Z)) -> 1-16:0-2-lysophosphatidylethanolamine + Triacylglycerol (14:0/14:0/18:4(6Z,9Z,12Z,15Z)) in the cytosol. Phospholipid: diacylglycerol acyltransferase (14:0/14:0/18:4(6Z,9Z,12Z,15Z)) (EC 2.3.1.158), encoded by G_Thaps3a_24413 [Thaps3a_24413]. KEGG: R05333
MNXR: MNXR85334
- 1,2-Diacyl-sn-glycerol(14:0/14:0) + Phosphatidylethanolamine(16:1(9Z)/18:4(6Z,9Z,12Z,15Z)) -> 1-16:1(9Z)-2-lysophosphatidylethanolamine + Triacylglycerol (14:0/14:0/18:4(6Z,9Z,12Z,15Z)) in the cytosol. Phospholipid: diacylglycerol acyltransferase (14:0/14:0/18:4(6Z,9Z,12Z,15Z)) (EC 2.3.1.158), encoded by G_Thaps3a_24413 [Thaps3a_24413]. KEGG: R05333
MNXR: MNXR85334
- 1,2-Diacyl-sn-glycerol(14:0/14:0) + Phosphatidylethanolamine(18:0/18:4(6Z,9Z,12Z,15Z)) -> 1-18:0-2-lysophosphatidylethanolamine + Triacylglycerol (14:0/14:0/18:4(6Z,9Z,12Z,15Z)) in the cytosol. Phospholipid: diacylglycerol acyltransferase (14:0/14:0/18:4(6Z,9Z,12Z,15Z)) (EC 2.3.1.158), encoded by G_Thaps3a_24413 [Thaps3a_24413]. KEGG: R05333
MNXR: MNXR85334
- 1,2-Diacyl-sn-glycerol(14:0/14:0) + Phosphatidylethanolamine(18:1(9Z)/18:4(6Z,9Z,12Z,15Z)) -> 1-18:1(9Z)-2-lysophosphatidylethanolamine + Triacylglycerol (14:0/14:0/18:4(6Z,9Z,12Z,15Z)) in the cytosol. Phospholipid: diacylglycerol acyltransferase (14:0/14:0/18:4(6Z,9Z,12Z,15Z)) (EC 2.3.1.158), encoded by G_Thaps3a_24413 [Thaps3a_24413]. KEGG: R05333
MNXR: MNXR85334
- 1,2-Diacyl-sn-glycerol(14:0/14:0) + Phosphatidylethanolamine(20:5(5Z,8Z,11Z,14Z,17Z)/18:4(6Z,9Z,12Z,15Z)) -> 1-20:5(5Z,8Z,11Z,14Z,17Z)-2-lysophosphatidylethanolamine + Triacylglycerol (14:0/14:0/18:4(6Z,9Z,12Z,15Z)) in the cytosol. Phospholipid: diacylglycerol acyltransferase (14:0/14:0/18:4(6Z,9Z,12Z,15Z)) (EC 2.3.1.158), encoded by G_Thaps3a_24413 [Thaps3a_24413]. KEGG: R05333
MNXR: MNXR85334
- 1,2-Diacyl-sn-glycerol(14:0/14:0) + Phosphatidylethanolamine(22:6(4Z,7Z,10Z,13Z,16Z,19Z)/18:4(6Z,9Z,12Z,15Z)) -> 1-22:6(4Z,7Z,10Z,13Z,16Z,19Z)-2-lysophosphatidylethanolamine + Triacylglycerol (14:0/14:0/18:4(6Z,9Z,12Z,15Z)) in the cytosol. Phospholipid: diacylglycerol acyltransferase (14:0/14:0/18:4(6Z,9Z,12Z,15Z)) (EC 2.3.1.158), encoded by G_Thaps3a_24413 [Thaps3a_24413]. KEGG: R05333
MNXR: MNXR85334
- 1,2-Diacyl-sn-glycerol(14:0/14:0) + Phosphatidylethanolamine(18:2(9Z,12Z)/18:4(6Z,9Z,12Z,15Z)) -> 1-18:2(9Z,12Z)-2-lysophosphatidylethanolamine + Triacylglycerol (14:0/14:0/18:4(6Z,9Z,12Z,15Z)) in the cytosol. Phospholipid: diacylglycerol acyltransferase (14:0/14:0/18:4(6Z,9Z,12Z,15Z)) (EC 2.3.1.158), encoded by G_Thaps3a_24413 [Thaps3a_24413]. KEGG: R05333
MNXR: MNXR85334
- Phosphatidylcholine(14:0/16:1(9Z)) + 1,2-Diacyl-sn-glycerol(16:1(9Z)/16:3(6Z,9Z,12Z)) -> 1-14:0-2-lysophosphatidylcholine + Triacylglycerol (16:1(9Z)/16:3(6Z,9Z,12Z)/16:1(9Z)) in the cytosol. Phospholipid: diacylglycerol acyltransferase (16:1(9Z)/16:3(6Z,9Z,12Z)/16:1(9Z)) (EC 2.3.1.158), encoded by G_Thaps3a_24413 [Thaps3a_24413]. KEGG: R05333
MNXR: MNXR85334
- Phosphatidylcholine(16:0/16:1(9Z)) + 1,2-Diacyl-sn-glycerol(16:1(9Z)/16:3(6Z,9Z,12Z)) -> 1-16:0-2-lysophosphatidylcholine + Triacylglycerol (16:1(9Z)/16:3(6Z,9Z,12Z)/16:1(9Z)) in the cytosol. Phospholipid: diacylglycerol acyltransferase (16:1(9Z)/16:3(6Z,9Z,12Z)/16:1(9Z)) (EC 2.3.1.158), encoded by G_Thaps3a_24413 [Thaps3a_24413]. KEGG: R05333
MNXR: MNXR85334
- Phosphatidylcholine(16:1(9Z)/16:1(9Z)) + 1,2-Diacyl-sn-glycerol(16:1(9Z)/16:3(6Z,9Z,12Z)) -> 1-16:1(9Z)-2-lysophosphatidylcholine + Triacylglycerol (16:1(9Z)/16:3(6Z,9Z,12Z)/16:1(9Z)) in the cytosol. Phospholipid: diacylglycerol acyltransferase (16:1(9Z)/16:3(6Z,9Z,12Z)/16:1(9Z)) (EC 2.3.1.158), encoded by G_Thaps3a_24413 [Thaps3a_24413]. KEGG: R05333
MNXR: MNXR85334
- Phosphatidylcholine(18:0/16:1(9Z)) + 1,2-Diacyl-sn-glycerol(16:1(9Z)/16:3(6Z,9Z,12Z)) -> 1-18:0-2-lysophosphatidylcholine + Triacylglycerol (16:1(9Z)/16:3(6Z,9Z,12Z)/16:1(9Z)) in the cytosol. Phospholipid: diacylglycerol acyltransferase (16:1(9Z)/16:3(6Z,9Z,12Z)/16:1(9Z)) (EC 2.3.1.158), encoded by G_Thaps3a_24413 [Thaps3a_24413]. KEGG: R05333
MNXR: MNXR85334
- Phosphatidylcholine(18:1(9Z)/16:1(9Z)) + 1,2-Diacyl-sn-glycerol(16:1(9Z)/16:3(6Z,9Z,12Z)) -> 1-18:1(9Z)-2-lysophosphatidylcholine + Triacylglycerol (16:1(9Z)/16:3(6Z,9Z,12Z)/16:1(9Z)) in the cytosol. Phospholipid: diacylglycerol acyltransferase (16:1(9Z)/16:3(6Z,9Z,12Z)/16:1(9Z)) (EC 2.3.1.158), encoded by G_Thaps3a_24413 [Thaps3a_24413]. KEGG: R05333
MNXR: MNXR85334
- Phosphatidylcholine(20:5(5Z,8Z,11Z,14Z,17Z)/16:1(9Z)) + 1,2-Diacyl-sn-glycerol(16:1(9Z)/16:3(6Z,9Z,12Z)) -> 1-20:5(5Z,8Z,11Z,14Z,17Z)-2-lysophosphatidylcholine + Triacylglycerol (16:1(9Z)/16:3(6Z,9Z,12Z)/16:1(9Z)) in the cytosol. Phospholipid: diacylglycerol acyltransferase (16:1(9Z)/16:3(6Z,9Z,12Z)/16:1(9Z)) (EC 2.3.1.158), encoded by G_Thaps3a_24413 [Thaps3a_24413]. KEGG: R05333
MNXR: MNXR85334
- Phosphatidylcholine(22:6(4Z,7Z,10Z,13Z,16Z,19Z)/16:1(9Z)) + 1,2-Diacyl-sn-glycerol(16:1(9Z)/16:3(6Z,9Z,12Z)) -> 1-22:6(4Z,7Z,10Z,13Z,16Z,19Z)-2-lysophosphatidylcholine + Triacylglycerol (16:1(9Z)/16:3(6Z,9Z,12Z)/16:1(9Z)) in the cytosol. Phospholipid: diacylglycerol acyltransferase (16:1(9Z)/16:3(6Z,9Z,12Z)/16:1(9Z)) (EC 2.3.1.158), encoded by G_Thaps3a_24413 [Thaps3a_24413]. KEGG: R05333
MNXR: MNXR85334
- Phosphatidylcholine(18:2(9Z,12Z)/16:1(9Z)) + 1,2-Diacyl-sn-glycerol(16:1(9Z)/16:3(6Z,9Z,12Z)) -> 1-18:2(9Z,12Z)-2-lysophosphatidylcholine + Triacylglycerol (16:1(9Z)/16:3(6Z,9Z,12Z)/16:1(9Z)) in the cytosol. Phospholipid: diacylglycerol acyltransferase (16:1(9Z)/16:3(6Z,9Z,12Z)/16:1(9Z)) (EC 2.3.1.158), encoded by G_Thaps3a_24413 [Thaps3a_24413]. KEGG: R05333
MNXR: MNXR85334
- Phosphatidylethanolamine(14:0/16:1(9Z)) + 1,2-Diacyl-sn-glycerol(16:1(9Z)/16:3(6Z,9Z,12Z)) -> 1-14:0-2-lysophosphatidylethanolamine + Triacylglycerol (16:1(9Z)/16:3(6Z,9Z,12Z)/16:1(9Z)) in the cytosol. Phospholipid: diacylglycerol acyltransferase (16:1(9Z)/16:3(6Z,9Z,12Z)/16:1(9Z)) (EC 2.3.1.158), encoded by G_Thaps3a_24413 [Thaps3a_24413]. KEGG: R05333
MNXR: MNXR85334
- Phosphatidylethanolamine(16:0/16:1(9Z)) + 1,2-Diacyl-sn-glycerol(16:1(9Z)/16:3(6Z,9Z,12Z)) -> 1-16:0-2-lysophosphatidylethanolamine + Triacylglycerol (16:1(9Z)/16:3(6Z,9Z,12Z)/16:1(9Z)) in the cytosol. Phospholipid: diacylglycerol acyltransferase (16:1(9Z)/16:3(6Z,9Z,12Z)/16:1(9Z)) (EC 2.3.1.158), encoded by G_Thaps3a_24413 [Thaps3a_24413]. KEGG: R05333
MNXR: MNXR85334
- Phosphatidylethanolamine(16:1(9Z)/16:1(9Z)) + 1,2-Diacyl-sn-glycerol(16:1(9Z)/16:3(6Z,9Z,12Z)) -> 1-16:1(9Z)-2-lysophosphatidylethanolamine + Triacylglycerol (16:1(9Z)/16:3(6Z,9Z,12Z)/16:1(9Z)) in the cytosol. Phospholipid: diacylglycerol acyltransferase (16:1(9Z)/16:3(6Z,9Z,12Z)/16:1(9Z)) (EC 2.3.1.158), encoded by G_Thaps3a_24413 [Thaps3a_24413]. KEGG: R05333
MNXR: MNXR85334
- Phosphatidylethanolamine(18:0/16:1(9Z)) + 1,2-Diacyl-sn-glycerol(16:1(9Z)/16:3(6Z,9Z,12Z)) -> 1-18:0-2-lysophosphatidylethanolamine + Triacylglycerol (16:1(9Z)/16:3(6Z,9Z,12Z)/16:1(9Z)) in the cytosol. Phospholipid: diacylglycerol acyltransferase (16:1(9Z)/16:3(6Z,9Z,12Z)/16:1(9Z)) (EC 2.3.1.158), encoded by G_Thaps3a_24413 [Thaps3a_24413]. KEGG: R05333
MNXR: MNXR85334
- Phosphatidylethanolamine(18:1(9Z)/16:1(9Z)) + 1,2-Diacyl-sn-glycerol(16:1(9Z)/16:3(6Z,9Z,12Z)) -> 1-18:1(9Z)-2-lysophosphatidylethanolamine + Triacylglycerol (16:1(9Z)/16:3(6Z,9Z,12Z)/16:1(9Z)) in the cytosol. Phospholipid: diacylglycerol acyltransferase (16:1(9Z)/16:3(6Z,9Z,12Z)/16:1(9Z)) (EC 2.3.1.158), encoded by G_Thaps3a_24413 [Thaps3a_24413]. KEGG: R05333
MNXR: MNXR85334
- Phosphatidylethanolamine(20:5(5Z,8Z,11Z,14Z,17Z)/16:1(9Z)) + 1,2-Diacyl-sn-glycerol(16:1(9Z)/16:3(6Z,9Z,12Z)) -> 1-20:5(5Z,8Z,11Z,14Z,17Z)-2-lysophosphatidylethanolamine + Triacylglycerol (16:1(9Z)/16:3(6Z,9Z,12Z)/16:1(9Z)) in the cytosol. Phospholipid: diacylglycerol acyltransferase (16:1(9Z)/16:3(6Z,9Z,12Z)/16:1(9Z)) (EC 2.3.1.158), encoded by G_Thaps3a_24413 [Thaps3a_24413]. KEGG: R05333
MNXR: MNXR85334
- Phosphatidylethanolamine(22:6(4Z,7Z,10Z,13Z,16Z,19Z)/16:1(9Z)) + 1,2-Diacyl-sn-glycerol(16:1(9Z)/16:3(6Z,9Z,12Z)) -> 1-22:6(4Z,7Z,10Z,13Z,16Z,19Z)-2-lysophosphatidylethanolamine + Triacylglycerol (16:1(9Z)/16:3(6Z,9Z,12Z)/16:1(9Z)) in the cytosol. Phospholipid: diacylglycerol acyltransferase (16:1(9Z)/16:3(6Z,9Z,12Z)/16:1(9Z)) (EC 2.3.1.158), encoded by G_Thaps3a_24413 [Thaps3a_24413]. KEGG: R05333
MNXR: MNXR85334
- Phosphatidylethanolamine(18:2(9Z,12Z)/16:1(9Z)) + 1,2-Diacyl-sn-glycerol(16:1(9Z)/16:3(6Z,9Z,12Z)) -> 1-18:2(9Z,12Z)-2-lysophosphatidylethanolamine + Triacylglycerol (16:1(9Z)/16:3(6Z,9Z,12Z)/16:1(9Z)) in the cytosol. Phospholipid: diacylglycerol acyltransferase (16:1(9Z)/16:3(6Z,9Z,12Z)/16:1(9Z)) (EC 2.3.1.158), encoded by G_Thaps3a_24413 [Thaps3a_24413]. KEGG: R05333
MNXR: MNXR85334
- 1,2-Diacyl-sn-glycerol(14:0/16:1(9Z)) + Phosphatidylcholine(14:0/18:4(6Z,9Z,12Z,15Z)) -> 1-14:0-2-lysophosphatidylcholine + Triacylglycerol (14:0/16:1(9Z)/18:4(6Z,9Z,12Z,15)) in the cytosol. Phospholipid: diacylglycerol acyltransferase (14:0/16:1(9Z)/18:4(6Z.9Z,12Z,15Z)) (EC 2.3.1.158), encoded by G_Thaps3a_24413 [Thaps3a_24413]. KEGG: R05333
MNXR: MNXR85334
- 1,2-Diacyl-sn-glycerol(14:0/16:1(9Z)) + Phosphatidylcholine(16:0/18:4(6Z,9Z,12Z,15Z)) -> 1-16:0-2-lysophosphatidylcholine + Triacylglycerol (14:0/16:1(9Z)/18:4(6Z,9Z,12Z,15)) in the cytosol. Phospholipid: diacylglycerol acyltransferase (14:0/16:1(9Z)/18:4(6Z.9Z,12Z,15Z)) (EC 2.3.1.158), encoded by G_Thaps3a_24413 [Thaps3a_24413]. KEGG: R05333
MNXR: MNXR85334
- 1,2-Diacyl-sn-glycerol(14:0/16:1(9Z)) + Phosphatidylcholine(16:1(9Z)/18:4(6Z,9Z,12Z,15Z)) -> 1-16:1(9Z)-2-lysophosphatidylcholine + Triacylglycerol (14:0/16:1(9Z)/18:4(6Z,9Z,12Z,15)) in the cytosol. Phospholipid: diacylglycerol acyltransferase (14:0/16:1(9Z)/18:4(6Z.9Z,12Z,15Z)) (EC 2.3.1.158), encoded by G_Thaps3a_24413 [Thaps3a_24413]. KEGG: R05333
MNXR: MNXR85334
- 1,2-Diacyl-sn-glycerol(14:0/16:1(9Z)) + Phosphatidylcholine(18:0/18:4(6Z,9Z,12Z,15Z)) -> 1-18:0-2-lysophosphatidylcholine + Triacylglycerol (14:0/16:1(9Z)/18:4(6Z,9Z,12Z,15)) in the cytosol. Phospholipid: diacylglycerol acyltransferase (14:0/16:1(9Z)/18:4(6Z.9Z,12Z,15Z)) (EC 2.3.1.158), encoded by G_Thaps3a_24413 [Thaps3a_24413]. KEGG: R05333
MNXR: MNXR85334
- 1,2-Diacyl-sn-glycerol(14:0/16:1(9Z)) + Phosphatidylcholine(18:1(9Z)/18:4(6Z,9Z,12Z,15Z)) -> 1-18:1(9Z)-2-lysophosphatidylcholine + Triacylglycerol (14:0/16:1(9Z)/18:4(6Z,9Z,12Z,15)) in the cytosol. Phospholipid: diacylglycerol acyltransferase (14:0/16:1(9Z)/18:4(6Z.9Z,12Z,15Z)) (EC 2.3.1.158), encoded by G_Thaps3a_24413 [Thaps3a_24413]. KEGG: R05333
MNXR: MNXR85334
- 1,2-Diacyl-sn-glycerol(14:0/16:1(9Z)) + Phosphatidylcholine(20:5(5Z,8Z,11Z,14Z,17Z)/18:4(6Z,9Z,12Z,15Z)) -> 1-20:5(5Z,8Z,11Z,14Z,17Z)-2-lysophosphatidylcholine + Triacylglycerol (14:0/16:1(9Z)/18:4(6Z,9Z,12Z,15)) in the cytosol. Phospholipid: diacylglycerol acyltransferase (14:0/16:1(9Z)/18:4(6Z.9Z,12Z,15Z)) (EC 2.3.1.158), encoded by G_Thaps3a_24413 [Thaps3a_24413]. KEGG: R05333
MNXR: MNXR85334
- 1,2-Diacyl-sn-glycerol(14:0/16:1(9Z)) + Phosphatidylcholine(22:6(4Z,7Z,10Z,13Z,16Z,19Z)/18:4(6Z,9Z,12Z,15Z)) -> 1-22:6(4Z,7Z,10Z,13Z,16Z,19Z)-2-lysophosphatidylcholine + Triacylglycerol (14:0/16:1(9Z)/18:4(6Z,9Z,12Z,15)) in the cytosol. Phospholipid: diacylglycerol acyltransferase (14:0/16:1(9Z)/18:4(6Z.9Z,12Z,15Z)) (EC 2.3.1.158), encoded by G_Thaps3a_24413 [Thaps3a_24413]. KEGG: R05333
MNXR: MNXR85334
- 1,2-Diacyl-sn-glycerol(14:0/16:1(9Z)) + Phosphatidylcholine(18:2(9Z,12Z)/18:4(6Z,9Z,12Z,15Z)) -> 1-18:2(9Z,12Z)-2-lysophosphatidylcholine + Triacylglycerol (14:0/16:1(9Z)/18:4(6Z,9Z,12Z,15)) in the cytosol. Phospholipid: diacylglycerol acyltransferase (14:0/16:1(9Z)/18:4(6Z.9Z,12Z,15Z)) (EC 2.3.1.158), encoded by G_Thaps3a_24413 [Thaps3a_24413]. KEGG: R05333
MNXR: MNXR85334
- 1,2-Diacyl-sn-glycerol(14:0/16:1(9Z)) + Phosphatidylethanolamine(14:0/18:4(6Z,9Z,12Z,15Z)) -> 1-14:0-2-lysophosphatidylethanolamine + Triacylglycerol (14:0/16:1(9Z)/18:4(6Z,9Z,12Z,15)) in the cytosol. Phospholipid: diacylglycerol acyltransferase (14:0/16:1(9Z)/18:4(6Z.9Z,12Z,15Z)) (EC 2.3.1.158), encoded by G_Thaps3a_24413 [Thaps3a_24413]. KEGG: R05333
MNXR: MNXR85334
- 1,2-Diacyl-sn-glycerol(14:0/16:1(9Z)) + Phosphatidylethanolamine(16:0/18:4(6Z,9Z,12Z,15Z)) -> 1-16:0-2-lysophosphatidylethanolamine + Triacylglycerol (14:0/16:1(9Z)/18:4(6Z,9Z,12Z,15)) in the cytosol. Phospholipid: diacylglycerol acyltransferase (14:0/16:1(9Z)/18:4(6Z.9Z,12Z,15Z)) (EC 2.3.1.158), encoded by G_Thaps3a_24413 [Thaps3a_24413]. KEGG: R05333
MNXR: MNXR85334
- 1,2-Diacyl-sn-glycerol(14:0/16:1(9Z)) + Phosphatidylethanolamine(16:1(9Z)/18:4(6Z,9Z,12Z,15Z)) -> 1-16:1(9Z)-2-lysophosphatidylethanolamine + Triacylglycerol (14:0/16:1(9Z)/18:4(6Z,9Z,12Z,15)) in the cytosol. Phospholipid: diacylglycerol acyltransferase (14:0/16:1(9Z)/18:4(6Z.9Z,12Z,15Z)) (EC 2.3.1.158), encoded by G_Thaps3a_24413 [Thaps3a_24413]. KEGG: R05333
MNXR: MNXR85334
- 1,2-Diacyl-sn-glycerol(14:0/16:1(9Z)) + Phosphatidylethanolamine(18:0/18:4(6Z,9Z,12Z,15Z)) -> 1-18:0-2-lysophosphatidylethanolamine + Triacylglycerol (14:0/16:1(9Z)/18:4(6Z,9Z,12Z,15)) in the cytosol. Phospholipid: diacylglycerol acyltransferase (14:0/16:1(9Z)/18:4(6Z.9Z,12Z,15Z)) (EC 2.3.1.158), encoded by G_Thaps3a_24413 [Thaps3a_24413]. KEGG: R05333
MNXR: MNXR85334
- 1,2-Diacyl-sn-glycerol(14:0/16:1(9Z)) + Phosphatidylethanolamine(18:1(9Z)/18:4(6Z,9Z,12Z,15Z)) -> 1-18:1(9Z)-2-lysophosphatidylethanolamine + Triacylglycerol (14:0/16:1(9Z)/18:4(6Z,9Z,12Z,15)) in the cytosol. Phospholipid: diacylglycerol acyltransferase (14:0/16:1(9Z)/18:4(6Z.9Z,12Z,15Z)) (EC 2.3.1.158), encoded by G_Thaps3a_24413 [Thaps3a_24413]. KEGG: R05333
MNXR: MNXR85334
- 1,2-Diacyl-sn-glycerol(14:0/16:1(9Z)) + Phosphatidylethanolamine(20:5(5Z,8Z,11Z,14Z,17Z)/18:4(6Z,9Z,12Z,15Z)) -> 1-20:5(5Z,8Z,11Z,14Z,17Z)-2-lysophosphatidylethanolamine + Triacylglycerol (14:0/16:1(9Z)/18:4(6Z,9Z,12Z,15)) in the cytosol. Phospholipid: diacylglycerol acyltransferase (14:0/16:1(9Z)/18:4(6Z.9Z,12Z,15Z)) (EC 2.3.1.158), encoded by G_Thaps3a_24413 [Thaps3a_24413]. KEGG: R05333
MNXR: MNXR85334
- 1,2-Diacyl-sn-glycerol(14:0/16:1(9Z)) + Phosphatidylethanolamine(22:6(4Z,7Z,10Z,13Z,16Z,19Z)/18:4(6Z,9Z,12Z,15Z)) -> 1-22:6(4Z,7Z,10Z,13Z,16Z,19Z)-2-lysophosphatidylethanolamine + Triacylglycerol (14:0/16:1(9Z)/18:4(6Z,9Z,12Z,15)) in the cytosol. Phospholipid: diacylglycerol acyltransferase (14:0/16:1(9Z)/18:4(6Z.9Z,12Z,15Z)) (EC 2.3.1.158), encoded by G_Thaps3a_24413 [Thaps3a_24413]. KEGG: R05333
MNXR: MNXR85334
- 1,2-Diacyl-sn-glycerol(14:0/16:1(9Z)) + Phosphatidylethanolamine(18:2(9Z,12Z)/18:4(6Z,9Z,12Z,15Z)) -> 1-18:2(9Z,12Z)-2-lysophosphatidylethanolamine + Triacylglycerol (14:0/16:1(9Z)/18:4(6Z,9Z,12Z,15)) in the cytosol. Phospholipid: diacylglycerol acyltransferase (14:0/16:1(9Z)/18:4(6Z.9Z,12Z,15Z)) (EC 2.3.1.158), encoded by G_Thaps3a_24413 [Thaps3a_24413]. KEGG: R05333
MNXR: MNXR85334
- 1,2-Diacyl-sn-glycerol(16:0/16:1(9Z)) + Phosphatidylcholine(14:0/22:6(4Z,7Z,10Z,13Z,16Z,19Z)) -> 1-14:0-2-lysophosphatidylcholine + Triacylglycerol (16:0/16:1(9Z)/22:6(4Z,7Z,10Z,13Z,16Z,19Z)) in the cytosol. Phospholipid: diacylglycerol acyltransferase (16:0/16:1(9Z)/22:6(4Z,7Z,10Z,13Z,16Z,19Z)) (EC 2.3.1.158), encoded by G_Thaps3a_24413 [Thaps3a_24413]. KEGG: R05333
MNXR: MNXR85334